Urea cycle in Homo sapiens
Subsystem of mitomodels (opencobra/cobratoolbox), a genome-scale metabolic model of Homo sapiens. It holds 17 reactions and 13 genes.

reaction | equation | compartment | EC | gene rule | PMID
AGPRim: N-Acetyl-G-Glutamyl-Phosphate Reductase, Irreversible, Mitochondrial | H+ + NADPH + N-Acetyl-L-Gamma-Glutamyl Phosphate -> NADP+ + Orthophosphate + 2-Acetamido-5-Oxopentanoate | mitochondrion | 1.2.1.38 | ALDH18A1 | -
ARGNm: Arginase, Mitochondrial | H2O + L-Arginine -> Urea + Ornithine | mitochondrion | 3.5.3.1 | ARG2 | 9144563
OCBTm: Ornithine Carbamoyltransferase, Irreversible | Ornithine + Carbamoyl Phosphate -> H+ + Orthophosphate + L-Citrulline | mitochondrion | 2.1.3.3 | OTC | 12538786, 6372096
ORNTArm: Ornithine Transaminase Reversible, Mitochondrial | 2-Oxoglutarate + Ornithine <-> L-Glutamate + L-Glutamate 5-Semialdehyde | mitochondrion | 2.6.1.13 | OAT | 9514741
r0074: L-Glutamate 5-Semialdehyde:NAD+ Oxidoreductase | H2O + NAD+ + L-Glutamate 5-Semialdehyde <-> 2 H+ + NADH + L-Glutamate | mitochondrion | 1.5.1.12 | ALDH4A1 | 1286669, 2211729
ACGSm: N-Acteylglutamate Synthase, Mitochondrial | L-Glutamate + Acetyl Coenzyme A -> H+ + CoA + N-Acetyl-L-Glutamate | mitochondrion | 2.3.1.1 | NAGS | 12459178
GLU5Km: Glutamate 5-Kinase, Mitochondrial | L-Glutamate + ATP -> ADP + L-Glutamate 5-Phosphate | mitochondrion | 2.7.2.11 | ALDH18A1 | 10037775
G5SDym: Glutamate-5-Semialdehyde Dehydrogenase, Mitochondrial | H+ + NADPH + L-Glutamate 5-Phosphate -> NADP+ + Orthophosphate + L-Glutamate 5-Semialdehyde | mitochondrion | 1.2.1.41 | ALDH18A1 | 10037775
UREAtm: Urea Transport via Diffusion | Urea [cytosol] <-> Urea [mitochondrion] | several | 2.7.4.14 | AQP9 | 12096044, 16126913, 9733774
CREATtmdiffir: Creatine Transport To/from Mitochondria via Diffusion | Creatine [cytosol] -> Creatine [mitochondrion] | several | - | - | 14977199, 3896131
CK: ATP Creatine Kinase | ATP + Creatine -> ADP + Phosphocreatine | mitochondrion | 2.7.3.2 | (CKMT1B) or (CKMT2) or (CKMT1A) | 1917943, 2914937
PCREATtmdiffir: Phosphocreatine Transport To/from Mitochondria via Diffusion | Phosphocreatine [mitochondrion] -> Phosphocreatine [cytosol] | several | - | - | 14977199, 3896131
SARDHm: Sarcosine Dehydrogenase, Mitochondrial | FAD + Sarcosine + 5,6,7,8-Tetrahydrofolate -> FADH2 + Glycine + 5,10-Methylenetetrahydrofolate | mitochondrion | 1.5.99.2 | SARDH | 10444331
r0034: Carbon-Dioxide:Ammonia Ligase (ADP-Forming, Carbamate-Phosphorylating) | H2O + CO2 + 2 ATP + Ammonium -> 3 H+ + 2 ADP + Orthophosphate + Carbamoyl Phosphate | mitochondrion | 6.3.4.16 | CPS1 | 15897806, 175068, 2893372, 3886433, 4347313, 7248316
r0157: L-Glutamine:Pyruvate Aminotransferase | Pyruvate + L-Glutamine -> L-Alanine + 2-Oxoglutaramate | mitochondrion | 2.6.1.15 | - | 12850267, 1296212, 3003500, 4762917, 4797019, 4822504, 5059882
r0086: 2-Oxoglutaramate Amidohydrolase | H2O + 2-Oxoglutaramate -> 2-Oxoglutarate + Ammonium | mitochondrion | 3.5.1.3 | NIT2 | 3003502, 319948, 4436326, 5114531, 894284
RE2032M: Amino-Acid N-Acetyltransferase | Acetyl Coenzyme A + L-Asparagine <-> H+ + CoA + N-Acetyl-L-Asparagine | mitochondrion | 2.3.1.1 | NAGS | 12459178, 12594532

Genes: NAGS, ALDH18A1, ARG2, CKMT1B, CKMT2, CKMT1A, OTC, OAT, SARDH, AQP9, CPS1, ALDH4A1, NIT2